# Phenylalanine metabolism - Roseburia intestinalis M50/1
KEGG pathway rim00360
Organism: Roseburia intestinalis M50/1 (Prokaryotes > Bacteria > Clostridia > Roseburia)
Derived from the reference map by orthology, which does not show that the pathway is active here.
Class: Metabolism > Amino acid metabolism

Reactions:
- (3S)-3-Hydroxyadipyl-CoA => 3-Oxoadipyl-CoA. (3S)-3-Hydroxyadipyl-CoA + NAD+ <=> 3-Oxoadipyl-CoA + NADH + H+ (R06941, EC 1.1.1.157). Catalysed by 3-hydroxybutyryl-CoA dehydrogenase: ROI_30660.
- Phenylpyruvate <=> L-Phenylalanine. L-Phenylalanine + 2-Oxoglutarate <=> Phenylpyruvate + L-Glutamate (R00694, EC 2.6.1.1, 2.6.1.9). Catalysed by histidinol-phosphate aminotransferase: ROI_38050; aspartate aminotransferase: ROI_38040.
